Cardiolipin Biosynthesis CL(20:5(5Z,8Z,11Z,14Z,17Z)/20:5(5Z,8Z,11Z,14Z,17Z)/22:5(4Z,7Z,10Z,13Z,16Z)/18:0) (SMP0252220)

Organism: Homo sapiens
Category: Metabolite Pathway / Metabolic

Description:
Cardiolipin (CL) is an important component of the inner mitochondrial membrane where it constitutes about 20% of the total lipid composition. It is essential for the optimal function of numerous enzymes that are involved in mitochondrial energy metabolism (Wikipedia). Cardiolipin biosynthesis occurs mainly in the mitochondria, but there also exists an alternative synthesis route for CDP-diacylglycerol that takes place in the endoplasmic reticulum. This second route may supplement this pathway. All membrane-localized enzymes are coloured dark green in the image. First, dihydroxyacetone phosphate (or glycerone phosphate) from glycolysis is used by the cytosolic enzyme glycerol-3-phosphate dehydrogenase [NAD(+)] to synthesize sn-glycerol 3-phosphate. Second, the mitochondrial outer membrane enzyme glycerol-3-phosphate acyltransferase esterifies an acyl-group to the sn-1 position of sn-glycerol 3-phosphate to form 1-acyl-sn-glycerol 3-phosphate (lysophosphatidic acid or LPA). Third, the enzyme 1-acyl-sn-glycerol-3-phosphate acyltransferase converts LPA into phosphatidic acid (PA or 1,2-diacyl-sn-glycerol 3-phosphate) by esterifying an acyl-group to the sn-2 position of the glycerol backbone. PA is then transferred to the inner mitochondrial membrane to continue cardiolipin synthesis. Fourth, magnesium-dependent phosphatidate cytidylyltransferase catalyzes the conversion of PA into CDP-diacylglycerol. Fifth, CDP-diacylglycerol--glycerol-3-phosphate 3-phosphatidyltransferase synthesizes phosphatidylglycerophosphate (PGP). Sixth, phosphatidylglycerophosphatase and protein-tyrosine phosphatase dephosphorylates PGP to form phosphatidylglycerol (PG). Last, cardiolipin synthase catalyzes the synthesis of cardiolipin by transferring a phosphatidyl group from a second CDP-diacylglycerol to PG. It requires a divalent metal cation cofactor.

Reactions among these elements:
1. Dihydroxyacetone phosphate + NADH => Glycerol 3-phosphate + NAD; catalysed by Glycerol-3-phosphate dehydrogenase [NAD(+)], cytoplasmic (GPD1)
2. CDP-DG(20:5(5Z,8Z,11Z,14Z,17Z)/20:5(5Z,8Z,11Z,14Z,17Z)) + Glycerol 3-phosphate => PGP(20:5(5Z,8Z,11Z,14Z,17Z)/20:5(5Z,8Z,11Z,14Z,17Z)) + Cytidine monophosphate; catalysed by CDP-diacylglycerol--glycerol-3-phosphate 3-phosphatidyltransferase, mitochondrial
3. Eicosapentaenoyl-CoA + Glycerol 3-phosphate => Coenzyme A + LysoPA(20:5(5Z,8Z,11Z,14Z,17Z)/0:0); catalysed by Glycerol-3-phosphate acyltransferase (GPAM)
4. LysoPA(20:5(5Z,8Z,11Z,14Z,17Z)/0:0) + Eicosapentaenoyl-CoA => Coenzyme A + PA(20:5(5Z,8Z,11Z,14Z,17Z)/20:5(5Z,8Z,11Z,14Z,17Z)); catalysed by 1-Acyl-sn-glycerol-3-phosphate acyltransferase epsilon

Proteins:
Glycerol-3-phosphate dehydrogenase [NAD(+)], cytoplasmic (GPD1, P21695); 1-Acyl-sn-glycerol-3-phosphate acyltransferase epsilon (AGPAT5, Q9NUQ2); Phosphatidate cytidylyltransferase 2 (CDS2, O95674); CDP-diacylglycerol--glycerol-3-phosphate 3-phosphatidyltransferase, mitochondrial (PGS1, Q32NB8); Phosphatidylglycerophosphatase and protein-tyrosine phosphatase 1 (PTPMT1, Q8WUK0); Cardiolipin synthase (CRLS1, Q9UJA2); Glycerol-3-phosphate acyltransferase

Genes in the diagram:
GPAM

Metabolites:
CDP-DG(20:5(5Z,8Z,11Z,14Z,17Z)/20:5(5Z,8Z,11Z,14Z,17Z)); CDP-DG(22:5(4Z,7Z,10Z,13Z,16Z)/18:0); Coenzyme A; Cytidine monophosphate; Cytidine triphosphate; Dihydroxyacetone phosphate; Eicosapentaenoyl-CoA; Glycerol 3-phosphate; Hydrogen Ion; LysoPA(20:5(5Z,8Z,11Z,14Z,17Z)/0:0); NAD; NADH; PA(20:5(5Z,8Z,11Z,14Z,17Z)/20:5(5Z,8Z,11Z,14Z,17Z)); PG(16:0/16:0); PGP(20:5(5Z,8Z,11Z,14Z,17Z)/20:5(5Z,8Z,11Z,14Z,17Z)); Phosphate; Pyrophosphate; Water

References:
PMID 16678169, PMID 21173190, PMID 22409430, PMID 16460752, PMID 24549054, PMID 7772607, PMID 14702039, PMID 17974005